target_model_Cluster14_nrps (kaist-sbml/gem): Valine, Leucine, and Isoleucine Metabolism
Organism: an organism or community that the file does not name
30 reactions and 64 genes.

- 2 Pyruvate + H+ → (S)-2-Acetolactate + CO2 in the cytoplasm. acetolactate synthase (EC 2.2.1.6), encoded by (XNR_RS03160 and XNR_RS20985 and XNR_RS20910 and XNR_RS06545 and XNR_RS03295 and XNR_RS06540) or XNR_RS03160 or XNR_RS20910 or XNR_RS06545 or XNR_RS01755.
- H+ + NADPH + (S)-2-Acetolactate → (R)-2,3-Dihydroxy-3-methylbutanoate + NADP+ in the cytoplasm. acetohydroxy acid isomeroreductase, encoded by XNR_RS06535.
- (R)-2,3-Dihydroxy-3-methylbutanoate → H2O + 3-Methyl-2-oxobutanoate in the cytoplasm. dihydroxy-acid dehydratase (2,3-dihydroxy-3-methylbutanoate) (EC 4.2.1.9), encoded by XNR_RS17375 or XNR_RS17375.
- 3-Methyl-2-oxobutanoate + Acetyl-CoA + H2O → H+ + 3-Carboxy-3-hydroxy-4-methylpentanoate + CoA in the cytoplasm. 2-isopropylmalate synthase (EC 2.3.3.13), encoded by XNR_RS21840.
- 2-Isopropylmaleate + H2O ⇌ 3-Carboxy-3-hydroxy-4-methylpentanoate in the cytoplasm. 2-isopropylmalate hydratase (EC 4.2.1.33), encoded by XNR_RS06230 and XNR_RS06225.
- NAD+ + CoA + 3-Methyl-2-oxobutanoate → Isobutyryl-CoA + NADH + CO2 in the cytoplasm. 2-oxoisovalerate dehydrogenase (acylating; 3-methyl-2-oxobutanoate) (EC 1.2.1.25), encoded by (XNR_RS15150 and XNR_RS02975 and XNR_RS15215 and XNR_RS15145 and XNR_RS15210) or (XNR_RS15155 and XNR_RS15220 and XNR_RS15150 and XNR_RS15215 and XNR_RS15145 and XNR_RS15210) or (XNR_RS28150 and XNR_RS15155 and XNR_RS23280 and XNR_RS15220) or XNR_RS03340 or XNR_RS23285 or XNR_RS19880.
- Isobutyryl-CoA + FAD → FADH2 + 2-Methylprop-2-enoyl-CoA in the cytoplasm. acyl-CoA dehydrogenase (Isobutiryl-CoA), encoded by XNR_RS27765 or XNR_RS09675 or XNR_RS25440 or XNR_RS26855 or XNR_RS11285 or XNR_RS02265 or XNR_RS20855 or XNR_RS01085 or XNR_RS00740 or XNR_RS22655 or XNR_RS01475 or XNR_RS20830 or XNR_RS02840.
- 2-Methylprop-2-enoyl-CoA + H2O → (S)-3-Hydroxyisobutyryl-CoA in the cytoplasm. 3-hydroxyacyl-CoA dehydratase (3-hydroxyisobutyryl-CoA) (EC 4.2.1.17), encoded by XNR_RS25980 or XNR_RS07200 or XNR_RS01465 or XNR_RS03780 or XNR_RS02235.
- L-Valine + 2-Oxoglutarate ⇌ 3-Methyl-2-oxobutanoate + L-Glutamate in the cytoplasm. valine transaminase (EC 2.6.1.42, 2.6.1.6), encoded by XNR_RS26320.
- 2-Oxoglutarate + L-Isoleucine ⇌ L-Glutamate + (S)-3-Methyl-2-oxopentanoate in the cytoplasm. isoleucine transaminase (EC 2.6.1.42), encoded by XNR_RS26320.
- NAD+ + CoA + (S)-3-Methyl-2-oxopentanoate → CO2 + NADH + 2-Methylbutanoyl-CoA in the cytoplasm. 2-oxoisovalerate dehydrogenase (acylating; 3-methyl-2-oxopentanoate) (EC 1.2.1, 1.2.1.25), encoded by (XNR_RS15150 and XNR_RS02975 and XNR_RS15215 and XNR_RS15145 and XNR_RS15210) or (XNR_RS15155 and XNR_RS15220 and XNR_RS15150 and XNR_RS15215 and XNR_RS15145 and XNR_RS15210) or (XNR_RS28150 and XNR_RS15155 and XNR_RS23280 and XNR_RS15220) or XNR_RS03340 or XNR_RS23285 or XNR_RS19880.
- FAD + 2-Methylbutanoyl-CoA → FADH2 + trans-2-Methylbut-2-enoyl-CoA in the cytoplasm. acyl-CoA dehydrogenase (2-Methyl-butanoyl-CoA) (EC 1.3.99.3), encoded by XNR_RS27765 or XNR_RS09675 or XNR_RS25440 or XNR_RS26855 or XNR_RS11285 or XNR_RS02265 or XNR_RS20855 or XNR_RS01085 or XNR_RS00740 or XNR_RS22655 or XNR_RS01475 or XNR_RS20830 or XNR_RS02840.
- H2O + trans-2-Methylbut-2-enoyl-CoA → (S)-3-Hydroxy-2-methylbutyryl-CoA in the cytoplasm. 2-Methylprop-2-enoyl-CoA (2-Methylbut-2-enoyl-CoA) (EC 4.2.1.17), encoded by XNR_RS25980 or XNR_RS07200 or XNR_RS01465 or XNR_RS03780 or XNR_RS02235.
- (S)-3-Hydroxy-2-methylbutyryl-CoA + NAD+ ⇌ NADH + H+ + 2-Methyl-3-acetoacetyl-CoA in the cytoplasm. 3-hydroxyacyl-CoA dehydrogenase (2-Methylacetoacetyl-CoA) (EC 1.1.1.178, 1.1.1.35), encoded by XNR_RS25980 or XNR_RS07200 or XNR_RS01465 or XNR_RS03780 or XNR_RS02235.
- CoA + 2-Methyl-3-acetoacetyl-CoA ⇌ Acetyl-CoA + Propanoyl-CoA in the cytoplasm. acetyl-CoA C-acetyltransferase, encoded by XNR_RS09855 or XNR_RS03775 or XNR_RS10715 or XNR_RS07130 or XNR_RS01060 or XNR_RS01470 or XNR_RS10715 or XNR_RS07130 or XNR_RS17755 or XNR_RS01060.
- 2-Oxoglutarate + L-Leucine ⇌ 4-Methyl-2-oxopentanoate + L-Glutamate in the cytoplasm. leucine transaminase (EC 2.6.1.42, 2.6.1.6, 2.6.1.67), encoded by XNR_RS26320.
- NAD+ + 4-Methyl-2-oxopentanoate + CoA → Isovaleryl-CoA + CO2 + NADH in the cytoplasm. 2-oxoisovalerate dehydrogenase (acylating; 4-methyl-2-oxopentaoate), encoded by (XNR_RS15150 and XNR_RS02975 and XNR_RS15215 and XNR_RS15145 and XNR_RS15210) or (XNR_RS15155 and XNR_RS15220 and XNR_RS15150 and XNR_RS15215 and XNR_RS15145 and XNR_RS15210) or (XNR_RS28150 and XNR_RS15155 and XNR_RS23280 and XNR_RS15220) or XNR_RS03340 or XNR_RS23285 or XNR_RS19880.
- Isovaleryl-CoA + FAD → FADH2 + 3-Methylbut-2-enoyl-CoA in the cytoplasm. acyl-CoA dehydrogenase (Isovaleryl-CoA), encoded by XNR_RS27765 or XNR_RS09675 or XNR_RS25440 or XNR_RS26855 or XNR_RS11285 or XNR_RS02265 or XNR_RS20855 or XNR_RS01085 or XNR_RS00740 or XNR_RS22655 or XNR_RS01475 or XNR_RS20830 or XNR_RS02840.
- 3-Methylbut-2-enoyl-CoA + Bicarbonate + ATP → 3-Methylglutaconyl-CoA + H+ + Phosphate + ADP in the cytoplasm. methylcrotonoyl-CoA carboxylase (EC 6.4.1.4), encoded by XNR_RS19920 and XNR_RS20845 and XNR_RS11295 and XNR_RS06340 and XNR_RS20840 and XNR_RS19900 and XNR_RS11290.
- Hydroxymethylglutaryl-CoA → Acetyl-CoA + Acetoacetate in the cytoplasm. hydroxymethylglutaryl-CoA lyase (EC 4.1.3.4), encoded by XNR_RS20835.
- Acetoacetate + Succinyl-CoA → Succinate + Acetoacetyl-CoA in the cytoplasm. 3-oxoacid CoA-transferase (Succinyl-CoA: acetoacetate) (EC 2.8.3.5), encoded by SCO6702 and SCO6703.
- NAD+ + L-Isoleucine + H2O → Ammonium + H+ + (S)-3-Methyl-2-oxopentanoate + NADH in the cytoplasm. isoleucine dehydrogenase (NAD, irreversible), encoded by XNR_RS14075.
- 3-Carboxy-2-hydroxy-4-methylpentanoate + NAD+ → NADH + H+ + 3-Carboxy-4-methyl-2-oxopentanoate in the cytoplasm. 3-isopropylmalate dehydrogenase (EC 1.1.1.85), encoded by XNR_RS06470.
- H+ + 3-Carboxy-4-methyl-2-oxopentanoate → CO2 + 4-Methyl-2-oxopentanoate in the cytoplasm. 2-Oxo-4-methyl-3-carboxypentanoate decarboxylation (EC 1.1.1.85), spontaneous (no gene).
- 3-Carboxy-2-hydroxy-4-methylpentanoate ⇌ H2O + 2-Isopropylmaleate in the cytoplasm. 3-isopropylmalate dehydratase (EC 4.2.1.33), encoded by XNR_RS06230 and XNR_RS06225.
- L-Threonine → Ammonium + 2-Oxobutanoate in the cytoplasm. L-threonine deaminase (EC 4.3.1.19), encoded by XNR_RS11380 or XNR_RS20005.
- Pyruvate + H+ + 2-Oxobutanoate → (S)-2-Aceto-2-hydroxybutanoate + CO2 in the cytoplasm. 2-aceto-2-hydroxybutanoate synthase (EC 2.2.1.6), encoded by (XNR_RS03160 and XNR_RS20985 and XNR_RS20910 and XNR_RS06545 and XNR_RS03295 and XNR_RS06540) or XNR_RS03160 or XNR_RS20910 or XNR_RS06545 or XNR_RS01755.
- (S)-2-Aceto-2-hydroxybutanoate + H+ + NADPH → NADP+ + (R)-2,3-Dihydroxy-3-methylpentanoate in the cytoplasm. ketol-acid reductoisomerase (2-Aceto-2-hydroxybutanoate), encoded by XNR_RS06535.
- (R)-2,3-Dihydroxy-3-methylpentanoate → H2O + (S)-3-Methyl-2-oxopentanoate in the cytoplasm. Dihydroxy-acid dehydratase (2,3-dihydroxy-3-methylpentanoate) (EC 4.2.1.9), encoded by XNR_RS17375 or XNR_RS17375.
- NAD+ + L-Valine + H2O → Ammonium + H+ + 3-Methyl-2-oxobutanoate + NADH in the cytoplasm. valine dehydrogenase (NAD, irreversible), encoded by XNR_RS14075.